Cardiolipin Biosynthesis CL(i-13:0/a-15:0/17:0/18:2(9Z,11Z)) (SMP0416798)

Organism: Mus musculus
Category: Metabolite Pathway / Metabolic

Summary
Cardiolipin (CL) is an important component of the inner mitochondrial membrane where it constitutes about 20% of the total lipid composition. It is essential for the optimal function of numerous enzymes that are involved in mitochondrial energy metabolism (Wikipedia). Cardiolipin biosynthesis occurs mainly in the mitochondria, but there also exists an alternative synthesis route for CDP-diacylglycerol that takes place in the endoplasmic reticulum. This second route may supplement this pathway. All membrane-localized enzymes are coloured dark green in the image. First, dihydroxyacetone phosphate (or glycerone phosphate) from glycolysis is used by the cytosolic enzyme glycerol-3-phosphate dehydrogenase [NAD(+)] to synthesize sn-glycerol 3-phosphate. Second, the mitochondrial outer membrane enzyme glycerol-3-phosphate acyltransferase esterifies an acyl-group to the sn-1 position of sn-glycerol 3-phosphate to form 1-acyl-sn-glycerol 3-phosphate (lysophosphatidic acid or LPA). Third, the enzyme 1-acyl-sn-glycerol-3-phosphate acyltransferase converts LPA into phosphatidic acid (PA or 1,2-diacyl-sn-glycerol 3-phosphate) by esterifying an acyl-group to the sn-2 position of the glycerol backbone. PA is then transferred to the inner mitochondrial membrane to continue cardiolipin synthesis. Fourth, magnesium-dependent phosphatidate cytidylyltransferase catalyzes the conversion of PA into CDP-diacylglycerol. Fifth, CDP-diacylglycerol--glycerol-3-phosphate 3-phosphatidyltransferase synthesizes phosphatidylglycerophosphate (PGP). Sixth, phosphatidylglycerophosphatase and protein-tyrosine phosphatase dephosphorylates PGP to form phosphatidylglycerol (PG). Last, cardiolipin synthase catalyzes the synthesis of cardiolipin by transferring a phosphatidyl group from a second CDP-diacylglycerol to PG. It requires a divalent metal cation cofactor.

References
PMID 3027100, PMID 3755721, PMID 3015943, PMID 1721057, PMID 16682971, PMID 16141072